Thiamine metabolism in Phycisphaera mikurensis NBRC 102666
Subsystem of KBase model GCF_000284115.1, a genome-scale metabolic model of Phycisphaera mikurensis NBRC 102666. It holds 4 reactions and 3 genes.
The model file names no subsystems; reactions are grouped by the subsystem or pathway that their identifiers have in BiGG, VMH, KEGG or MetaCyc, so a group may be only a fragment of its pathway.

reaction | equation | compartment | EC | gene rule | PMID
rxn03909_c0: 1-Deoxy-D-xylulose-5-phosphate pyruvate-lyase (carboxylating) | Pyruvate + H+ + Glyceraldehyde3-phosphate => CO2 + 1-deoxy-D-xylulose5-phosphate | cytosol | 2.2.1.7 | PSMK_RS13270 | -
rxn03108_c0: ATP:4-amino-2-methyl-5-phosphomethylpyrimidine phosphotransferase | ATP + H+ + 4-Amino-5-phosphomethyl-2-methylpyrimidine => ADP + 4-Amino-2-methyl-5-diphosphomethylpyrimidine | cytosol | 2.7.4.7 | - | -
rxn02305_c0: 2-methyl-4-amino-5-hydroxymethylpyrimidine-diphosphate:4-methyl-5-(2-phosphoethyl)-thiazole 2-methyl-4-aminopyridine-5-methenyltransferase | 4-Methyl-5--2-phosphoethyl-thiazole + 4-Amino-2-methyl-5-diphosphomethylpyrimidine <=> PPi + Thiamine phosphate | cytosol | 2.5.1.3 | PSMK_RS09025 | -
rxn00438_c0: ATP:thiamin-phosphate phosphotransferase | ATP + H+ + Thiamine phosphate <=> ADP + TPP | cytosol | 2.7.4.16 | PSMK_RS12895 | -

Genes: PSMK_RS09025, PSMK_RS13270, PSMK_RS12895